seed.pwy339 in an organism or community that the file does not name
Subsystem of Methanothermobacter_A_sp_ (MetabioinfomicsLab/Sanguineti_2025_code), a genome-scale metabolic model of an organism or community that the file does not name. It holds 4 reactions and 2 genes.

1. ATP:L-methionine S-adenosyltransferase (rxn00126_c0), EC 2.5.1.6, 2.4.2.13
   H2O + ATP + L-Methionine → H+ + Phosphate + PPi + S-Adenosyl-L-methionine  (cytosol)
   Genes: mca_mca_bin_63425_contig_130548_426_1610

2. S-Adenosyl-L-homocysteine hydrolase (rxn00141_c0), EC 3.3.1.1
   H2O + S-Adenosyl-homocysteine ⇌ Homocysteine + Adenosine  (cytosol)
   Genes: mca_mca_bin_63425_contig_164923_2466_1291

3. Se-Adenosylselenohomocysteine hydrolase (rxn03378_c0), EC 3.3.1.1
   H2O + Se-Adenosylselenohomocysteine ⇌ Adenosine + Selenohomocysteine  (cytosol)
   Genes: mca_mca_bin_63425_contig_164923_2466_1291

4. ATP:L-selenomethione S-adenosyltransferase (rxn03264_c0), EC 2.5.1.6, 2.4.2.13
   H2O + ATP + Selenomethionine → H+ + Phosphate + PPi + Se-Adenosylselenomethionine  (cytosol)
   Genes: mca_mca_bin_63425_contig_130548_426_1610

Genes: mca_mca_bin_63425_contig_130548_426_1610, mca_mca_bin_63425_contig_164923_2466_1291